Path2Models BMID000000142084: Pentose phosphate pathway
Organism: Burkholderia sp. KJ006
24 reactions and 27 genes.
The model assigns no subsystems; reactions are grouped by the KEGG pathway of their KEGG reaction, so a group may be only a fragment of its pathway. Arrows are two-way because the pipeline did not curate directions.

1. D-fructose-1,6-bisphosphate D-glyceraldehyde-3-phosphate-lyase (glycerone-phosphate-forming) (MNXR2184_i), EC 4.1.2.13
   D-fructofuranose 1,6-bisphosphate(4-) <-> D-glyceraldehyde 3-phosphate + glycerone phosphate  (intracellular)
   Genes: MYA_2390

2. 2-dehydro-3-deoxy-D-gluconate-6-phosphate D-glyceraldehyde-3-phosphate-lyase (MNXR1488_i), EC 4.1.2.-, 4.1.2.14
   pyruvate + D-glyceraldehyde 3-phosphate <-> 2-dehydro-3-deoxy-6-phosphonato-D-gluconate(3-)  (intracellular)
   Genes: MYA_0572

3. ATP:2-dehydro-3-deoxy-D-gluconate 6-phosphotransferase (MNXR1485_i), EC 2.7.1.45
   H(+) + 2-dehydro-3-deoxy-6-phosphonato-D-gluconate(3-) + ADP <-> ATP + 2-dehydro-3-deoxy-D-gluconate  (intracellular)
   Genes: MYA_1540 or MYA_1574

4. 6-Phospho-D-gluconate hydro-lyase(2-dehydro-3-deoxy-6-phospho-D-gluconate-forming) (MNXR1874_i), EC 4.2.1.12
   H2O + 2-dehydro-3-deoxy-6-phosphonato-D-gluconate(3-) <-> 6-phosphonatooxy-D-gluconate  (intracellular)
   Genes: MYA_0571

5. 6-phospho-D-gluconate:NADP+ 2-oxidoreductase (decarboxylating) (MNXR2793_i), EC 1.1.1.-, 1.1.1.44
   CO(2) + D-ribulose 5-phosphate(2-) + NADPH <-> 6-phosphonatooxy-D-gluconate + NADP(+)  (intracellular)
   Genes: MYA_4027

6. 6-Phospho-D-glucono-1,5-lactone lactonohydrolase (MNXR4190_i), EC 3.1.1.31
   H2O + 6-O-phosphono-D-glucono-1,5-lactone <-> H(+) + 6-phosphonatooxy-D-gluconate  (intracellular)
   Genes: MYA_0853 or MYA_1968

7. ATP:D-Gluconate 6-phosphotransferase (MNXR2794_i), EC 2.7.1.12
   H(+) + 6-phosphonatooxy-D-gluconate + ADP <-> ATP + D-gluconate  (intracellular)
   Genes: MYA_0574

8. D-Gluconate:(acceptor) 2-oxidoreductase (MNXR59281_i), EC 1.1.99.3
   H(+) + D-gluconate + FAD <-> H(+) + FADH2 + 2-dehydro-D-gluconate  (intracellular)
   Genes: MYA_4428 or MYA_4429 or MYA_1538

9. D-gluconate:NADP+ 2-oxidoreductase (MNXR6884_i), EC 1.1.1.215
   H(+) + 2-dehydro-D-gluconate + NADPH <-> D-gluconate + NADP(+)  (intracellular)
   Genes: MYA_1538 or MYA_4428 or MYA_4429

10. D-glucose-6-phosphate:NADP+ 1-oxidoreductase (MNXR2456_i), EC 1.1.1.49
   H(+) + 6-O-phosphono-D-glucono-1,5-lactone + NADPH <-> NADP(+) + beta-D-glucose 6-phosphate(2-)  (intracellular)
   Genes: MYA_0854 or MYA_3234

11. alpha-D-Glucose 6-phosphate ketol-isomerase (MNXR6501_i), EC 5.1.3.15, 5.3.1.9
   alpha-D-glucose 6-phosphate(2-) <-> beta-D-glucose 6-phosphate(2-)  (intracellular)
   Genes: MYA_1718

12. Sedoheptulose-7-phosphate:D-glyceraldehyde-3-phosphate glycolaldehyde transferase (MNXR56324_i), EC 2.2.1.1
   sedoheptulose 7-phosphate(2-) + D-glyceraldehyde 3-phosphate <-> D-xylulose 5-phosphate(2-) + D-ribose 5-phosphate  (intracellular)
   Genes: MYA_0552 or MYA_4873

13. ATP:D-ribose-5-phosphate diphosphotransferase (MNXR55861_i), EC 2.7.6.1
   H(+) + AMP + 5-phosphoribosyl diphosphate <-> ATP + D-ribose 5-phosphate  (intracellular)
   Genes: MYA_2563

14. ATP:D-ribose 5-phosphotransferase (MNXR57089_i), EC 2.7.1.15
   H(+) + ADP + D-ribose 5-phosphate <-> ATP + beta-D-ribose  (intracellular)
   Genes: MYA_1295 or MYA_1440

15. D-ribose-5-phosphate aldose-ketose-isomerase (MNXR55894_i), EC 5.3.1.20, 5.3.1.6
   D-ribulose 5-phosphate(2-) <-> D-ribose 5-phosphate  (intracellular)
   Genes: MYA_1389

16. D-Ribose 1,5-phosphomutase (MNXR55844_i), EC 5.4.2.2, 5.4.2.7
   alpha-D-ribose 1-phosphate(2-) <-> D-ribose 5-phosphate  (intracellular)
   Genes: MYA_0790 or MYA_5902

17. D-Ribulose-5-phosphate 3-epimerase (MNXR4653_i), EC 5.1.3.1
   D-xylulose 5-phosphate(2-) <-> D-ribulose 5-phosphate(2-)  (intracellular)
   Genes: MYA_0449

18. D-Fructose 6-phosphate:D-glyceraldehyde-3-phosphate glycolaldehyde transferase (MNXR35646_i), EC 2.2.1.1
   D-xylulose 5-phosphate(2-) + D-erythrose 4-phosphate(2-) <-> D-glyceraldehyde 3-phosphate + beta-D-fructofuranose 6-phosphate(2-)  (intracellular)
   Genes: MYA_0552 or MYA_4873

19. sedoheptulose-7-phosphate:D-glyceraldehyde-3-phosphate glyceronetransferase (MNXR35645_i), EC 2.2.1.2
   D-erythrose 4-phosphate(2-) + beta-D-fructofuranose 6-phosphate(2-) <-> sedoheptulose 7-phosphate(2-) + D-glyceraldehyde 3-phosphate  (intracellular)
   Genes: MYA_2133

20. ATP:D-fructose-6-phosphate 1-phosphotransferase (MNXR39694_i), EC 2.7.1.11
   H(+) + D-fructofuranose 1,6-bisphosphate(4-) + ADP <-> ATP + beta-D-fructofuranose 6-phosphate(2-)  (intracellular)
   Genes: MYA_5666 or MYA_0903

21. D-Fructose-1,6-bisphosphate 1-phosphohydrolase (MNXR39683_i), EC 3.1.3.11
   H2O + D-fructofuranose 1,6-bisphosphate(4-) <-> beta-D-fructofuranose 6-phosphate(2-) + phosphate  (intracellular)
   Genes: MYA_0903 or MYA_5666

22. alpha-D-Glucose 6-phosphate ketol-isomerase (MNXR35757_i), EC 5.3.1.9
   beta-D-fructofuranose 6-phosphate(2-) <-> alpha-D-glucose 6-phosphate(2-)  (intracellular)
   Genes: MYA_1718

23. ADP:D-fructose-6-phosphate 1-phosphotransferase (MNXR39702_i), EC 2.7.1.146
   H(+) + AMP + D-fructofuranose 1,6-bisphosphate(4-) <-> ADP + beta-D-fructofuranose 6-phosphate(2-)  (intracellular)
   Genes: MYA_0903 or MYA_5666

24. R02750 (MNXR34453_i), EC 2.7.1.15
   H(+) + 2-deoxy-D-ribofuranose 5-phosphate(2-) + ADP <-> ATP + Deoxyribose  (intracellular)
   Genes: MYA_1295 or MYA_1440

Genes: MYA_2390, MYA_5666, MYA_0903, MYA_1718, MYA_0572, MYA_1295, MYA_1440, MYA_2563, MYA_0552, MYA_4873, MYA_1389, MYA_0449, MYA_4027, MYA_0853, MYA_1968, MYA_0854, MYA_3234, MYA_1540, MYA_1574, MYA_0571, MYA_0574, MYA_4428, MYA_4429, MYA_1538, MYA_2133, MYA_0790, MYA_5902